Metabolic pathways - Pseudoalteromonas sp. MT33b (part 7 of 8)
KEGG pathway psmb01100
Organism: Pseudoalteromonas sp. MT33b (Prokaryotes > Bacteria > other Gammaproteobacteria > Pseudoalteromonas)
The steps and any description are KEGG's general ones. This genome's genes are matched to them by orthology.
Only part of this genome's gene assignments is listed here.

Further reactions:
* alpha-D-Glucose 6-phosphate <=> alpha-D-Glucose. Protein N(pi)-phospho-L-histidine + D-Glucose <=> Protein histidine + alpha-D-Glucose 6-phosphate (R02738, EC 2.7.1.199). Catalysed by sugar PTS system EIIA component: H3302_06790.
* CTP <=> CMP. CTP + H2O <=> CMP + Diphosphate (R00515, EC 3.6.1.9, 3.6.1.-). Catalysed by nucleoside triphosphate diphosphatase: mazG; nucleoside triphosphate pyrophosphatase: maf (H3302_13930).
* CMP <=> Cytosine. CMP + H2O <=> Cytosine + D-Ribose 5-phosphate (R00510, EC 3.2.2.10). Catalysed by pyrimidine/purine-5'-nucleotide nucleosidase: H3302_19160.
* CMP <=> Cytidine. CMP + H2O <=> Cytidine + Orthophosphate (R00511, EC 3.1.3.5, 3.1.3.-). Catalysed by 5'/3'-nucleotidase: surE; pyrimidine 5'-nucleotidase: yjjG (H3302_02385); 5'-nucleotidase / UDP-sugar diphosphatase: H3302_10875, H3302_16460.
* Cytidine <=> Uridine. Cytidine + H2O <=> Uridine + Ammonia (R01878, EC 3.5.4.5). Catalysed by cytidine deaminase: cdd (H3302_16290).
* Cytidine <=> Cytosine. Cytidine + Orthophosphate <=> Cytosine + alpha-D-Ribose 1-phosphate (R02296, EC 2.4.2.2). Catalysed by purine/pyrimidine-nucleoside phosphorylase: H3302_03150.
* CMP <=> Cytidine. ATP + Cytidine <=> ADP + CMP (R00513, EC 2.7.1.48). Catalysed by uridine kinase: udk (H3302_17100).
* CMP <=> Cytidine. UTP + Cytidine <=> UDP + CMP (R00516). Catalysed by uridine kinase: udk.
* CMP <=> Cytidine. GTP + Cytidine <=> GDP + CMP (R00517, EC 2.7.1.48). Catalysed by uridine kinase: udk.
* CMP <=> Cytidine. dATP + Cytidine <=> dADP + CMP (R01548). Catalysed by uridine kinase: udk.
* CMP <=> Cytidine. dGTP + Cytidine <=> dGDP + CMP (R02091). Catalysed by uridine kinase: udk.
* CMP <=> Cytidine. dCTP + Cytidine <=> dCDP + CMP (R02371). Catalysed by uridine kinase: udk.
* CMP <=> Cytidine. dUTP + Cytidine <=> dUDP + CMP (R02372). Catalysed by uridine kinase: udk.
* CDP <=> CMP. ATP + CMP <=> ADP + CDP (R00512, EC 2.7.4.25). Catalysed by CMP/dCMP kinase: cmk (H3302_07420).
* dCTP <=> dUTP. dCTP + H2O <=> dUTP + Ammonia (R02325, EC 3.5.4.13). Catalysed by dCTP deaminase: dcd (H3302_06720).
* dUDP <=> dUMP. ATP + dUMP <=> ADP + dUDP (R02098, EC 2.7.4.9). Catalysed by dTMP kinase: H3302_08845.
* dUTP <=> UTP. UTP + Formate <=> dUTP + CO2 + H2O (R11635, EC 1.1.98.6). Catalysed by ribonucleoside-triphosphate reductase (formate): nrdD.
* CTP <=> dCTP. CTP + Formate <=> dCTP + CO2 + H2O (R11636, EC 1.1.98.6). Catalysed by ribonucleoside-triphosphate reductase (formate): nrdD.
* Glutaconyl-1-CoA <=> Crotonoyl-CoA. Glutaconyl-1-CoA <=> Crotonoyl-CoA + CO2 (R03028, EC 1.3.8.6, 7.2.4.5). Catalysed by carboxybiotin decarboxylase: H3302_03985.
* D-Lysine <=> 6-Amino-2-oxohexanoate. D-Lysine + 2-Oxo acid <=> 6-Amino-2-oxohexanoate + D-Amino acid (R02851, EC 2.6.1.21). Catalysed by D-alanine transaminase: H3302_16975.
* L-Serine <=> D-Serine (R00589, EC 5.1.1.10). Catalysed by amino-acid racemase: H3302_16855.
* L-Serine <=> Dehydroalanine. L-Serine <=> Dehydroalanine + H2O (R00590, EC 4.3.1.17). Catalysed by L-serine dehydratase: H3302_09860.
* L-Serine <=> 5,10-Methylenetetrahydromethanopterin. L-Serine + 5,6,7,8-Tetrahydromethanopterin <=> 5,10-Methylenetetrahydromethanopterin + Glycine + H2O (R09099, EC 2.1.2.1). Catalysed by glycine hydroxymethyltransferase: H3302_12200.
* Chitin <=> N-Acetyl-D-glucosamine. Chitin + H2O <=> N-Acetyl-D-glucosamine + Chitin (R01206, EC 3.2.1.14). Catalysed by chitinase: H3302_17340.
* N-Acetyl-D-glucosamine <=> N-Acetyl-alpha-D-glucosamine 1-phosphate. N-Acetyl-D-glucosamine + ATP <=> N-Acetyl-alpha-D-glucosamine 1-phosphate + ADP (R08968, EC 2.7.1.162, 2.7.1.-). Catalysed by N-acetylmuramate 1-kinase: H3302_13020.
* Chitin <=> Chitobiose. Chitin + H2O <=> Chitobiose + Chitin (R02334, EC 3.2.1.14). Catalysed by chitinase: H3302_17340.
* Chitobiose <=> N-Acetyl-D-glucosamine. Chitobiose + H2O <=> 2 N-Acetyl-D-glucosamine (R00022, EC 3.2.1.52). Catalysed by beta-N-acetylhexosaminidase: H3302_16995; hexosaminidase: H3302_14450.
* Uroporphyrinogen I <=> Coproporphyrinogen I. Uroporphyrinogen I <=> Coproporphyrinogen I + 4 CO2 (R04972, EC 4.1.1.37). Catalysed by uroporphyrinogen decarboxylase: hemE.
* Heme <=> Heme O. Heme + H2O + trans,trans-Farnesyl diphosphate <=> Heme O + Diphosphate (R07411, EC 2.5.1.141). Catalysed by heme o synthase: H3302_11785, H3302_15060.
* Heme O <=> Heme A. Heme O + H2O + 2 Acceptor <=> Heme A + 2 Reduced acceptor (R07412, EC 1.17.99.9). Catalysed by heme a synthase: H3302_15065.
* Hydroxyproline <=> L-1-Pyrroline-3-hydroxy-5-carboxylate. Hydroxyproline + NAD+ <=> L-1-Pyrroline-3-hydroxy-5-carboxylate + NADH + H+ (R03291, EC 1.5.1.2). Catalysed by pyrroline-5-carboxylate reductase: H3302_12625.
* Hydroxyproline <=> L-1-Pyrroline-3-hydroxy-5-carboxylate. Hydroxyproline + NADP+ <=> L-1-Pyrroline-3-hydroxy-5-carboxylate + NADPH + H+ (R03293, EC 1.5.1.2). Catalysed by pyrroline-5-carboxylate reductase: H3302_12625.
* alpha-D-Ribose 1-phosphate <=> D-Ribose 5-phosphate (R01057, EC 5.4.2.2, 5.4.2.7). Catalysed by phosphoglucomutase: H3302_08340; phosphopentomutase: H3302_17105.
* UMP <=> UTP. UTP + H2O <=> UMP + Diphosphate (R00662, EC 3.6.1.9, 3.6.1.-). Catalysed by nucleoside triphosphate diphosphatase: mazG; nucleoside triphosphate pyrophosphatase: maf; UTP pyrophosphatase: H3302_06190.
* UMP <=> Uridine. UMP + H2O <=> Uridine + Orthophosphate (R00963, EC 3.1.3.5, 3.1.3.-). Catalysed by 5'/3'-nucleotidase: surE; pyrimidine 5'-nucleotidase: yjjG; 5'-nucleotidase / UDP-sugar diphosphatase: H3302_10875, H3302_16460.
* UMP <=> Uracil. UMP + Diphosphate <=> Uracil + 5-Phospho-alpha-D-ribose 1-diphosphate (R00966, EC 2.4.2.9). Catalysed by uracil phosphoribosyltransferase: upp (H3302_18660).
* UMP <=> Uridine. UTP + Uridine <=> UDP + UMP (R00967). Catalysed by uridine kinase: udk.
* UMP <=> Uridine. GTP + Uridine <=> GDP + UMP (R00968, EC 2.7.1.48). Catalysed by uridine kinase: udk.
* UMP <=> Uridine. ITP + Uridine <=> IDP + UMP (R00970). Catalysed by uridine kinase: udk.
* UMP <=> Uridine. dGTP + Uridine <=> dGDP + UMP (R01880). Catalysed by uridine kinase: udk.
* UMP <=> Uridine. dTTP + Uridine <=> dTDP + UMP (R02097). Catalysed by uridine kinase: udk.
* UMP <=> Uridine. dCTP + Uridine <=> dCDP + UMP (R02327). Catalysed by uridine kinase: udk.
* UMP <=> Uridine. dUTP + Uridine <=> dUDP + UMP (R02332). Catalysed by uridine kinase: udk.
* UMP <=> Uracil. UMP + H2O <=> Uracil + D-Ribose 5-phosphate (R12955, EC 3.2.2.10). Catalysed by pyrimidine/purine-5'-nucleotide nucleosidase: H3302_19160.
* Riboflavin <=> FMN. FMN + H2O <=> Riboflavin + Orthophosphate (R00548, EC 3.1.3.102). Catalysed by FMN hydrolase / 5-amino-6-(5-phospho-D-ribitylamino)uracil phosphatase: H3302_00535.
* Thiamin diphosphate <=> Thiamin monophosphate. Thiamin diphosphate + H2O <=> Thiamin monophosphate + Orthophosphate (R00615, EC 3.6.1.-). Catalysed by ribosome biogenesis GTPase / thiamine phosphate phosphatase: rsgA.
* Thiamin diphosphate <=> Thiamin triphosphate. Thiamin diphosphate + ADP <=> Thiamin triphosphate + AMP (R11319, EC 2.7.4.3). Catalysed by adenylate kinase: adk.
* Inositol 1-phosphate <=> myo-Inositol. Inositol 1-phosphate + H2O <=> myo-Inositol + Orthophosphate (R01185, EC 3.1.3.25). Catalysed by myo-inositol-1(or 4)-monophosphatase: suhB.
* Menaquinone <=> Menaquinol. Menaquinone + H+ + NADH <=> Menaquinol + NAD+ (R02964, EC 1.6.5.2). Catalysed by NAD(P)H dehydrogenase (quinone): H3302_09110; NAD(P)H dehydrogenase (quinone): wrbA (H3302_05560).
* 2-Polyprenyl-6-methoxyphenol <=> 2-Polyprenyl-6-methoxy-1,4-benzoquinone. 2-Polyprenyl-6-methoxyphenol + Oxygen <=> 2-Polyprenyl-6-methoxy-1,4-benzoquinone + H2O (R08773, EC 1.14.13.-). Catalysed by 2-octaprenyl-6-methoxyphenol hydroxylase: ubiH.
* 2-Polyprenyl-6-methoxy-1,4-benzoquinone <=> 2-Polyprenyl-3-methyl-6-methoxy-1,4-benzoquinone. 2-Polyprenyl-6-methoxy-1,4-benzoquinone + S-Adenosyl-L-methionine <=> 2-Polyprenyl-3-methyl-6-methoxy-1,4-benzoquinone + S-Adenosyl-L-homocysteine (R08774). Catalysed by demethylmenaquinone methyltransferase / 2-methoxy-6-polyprenyl-1,4-benzoquinol methylase: ubiE.
* 2-Polyprenyl-3-methyl-6-methoxy-1,4-benzoquinone <=> 2-Polyprenyl-3-methyl-5-hydroxy-6-methoxy-1,4-benzoquinone. 2-Polyprenyl-3-methyl-6-methoxy-1,4-benzoquinone + Reduced acceptor + Oxygen <=> 2-Polyprenyl-3-methyl-5-hydroxy-6-methoxy-1,4-benzoquinone + Acceptor + H2O (R08775, EC 1.14.13.-). Catalysed by 3-demethoxyubiquinol 3-hydroxylase: H3302_10140.
* Links Ubiquinol and Ubiquinone. 2 Ubiquinol + Oxygen + 4 H+ <=> 2 Ubiquinone + 2 H2O + 4 H+ (R11325, EC 7.1.1.7). Catalysed by cytochrome bd ubiquinol oxidase subunit I: H3302_05355; cytochrome bd ubiquinol oxidase subunit II: cydB (H3302_05350).
* Links Ubiquinol and Ubiquinone. 2 Ubiquinol + Oxygen + 8 H+ <=> 2 Ubiquinone + 2 H2O + 8 H+ (R11335, EC 7.1.1.3). Catalysed by cytochrome o ubiquinol oxidase subunit II: cyoA (H3302_11805); cytochrome o ubiquinol oxidase subunit I: cyoB (H3302_11800).
* meso-2,6-Diaminoheptanedioate <=> UDP-N-acetylmuramoyl-L-alanyl-gamma-D-glutamyl-meso-2,6-diaminopimelate. ATP + UDP-N-acetylmuramoyl-L-alanyl-D-glutamate + meso-2,6-Diaminoheptanedioate <=> ADP + Orthophosphate + UDP-N-acetylmuramoyl-L-alanyl-gamma-D-glutamyl-meso-2,6-diaminopimelate (R02788, EC 6.3.2.13). Catalysed by UDP-N-acetylmuramoyl-L-alanyl-D-glutamate--2,6-diaminopimelate ligase: murE (H3302_02325).
* UDP-N-acetylmuramoyl-L-alanyl-gamma-D-glutamyl-meso-2,6-diaminopimelate <=> UDP-N-acetylmuramoyl-L-alanyl-D-glutamyl-6-carboxy-L-lysyl-D-alanyl-D-alanine. ATP + UDP-N-acetylmuramoyl-L-alanyl-gamma-D-glutamyl-meso-2,6-diaminopimelate + D-Alanyl-D-alanine <=> ADP + Orthophosphate + UDP-N-acetylmuramoyl-L-alanyl-D-glutamyl-6-carboxy-L-lysyl-D-alanyl-D-alanine (R04617, EC 6.3.2.10). Catalysed by UDP-N-acetylmuramoyl-tripeptide--D-alanyl-D-alanine ligase: murF (H3302_02330).
* UDP-N-acetylmuramoyl-L-alanyl-D-glutamyl-6-carboxy-L-lysyl-D-alanyl-D-alanine <=> Undecaprenyl-diphospho-N-acetylmuramoyl-L-alanyl-D-glutamyl-meso-2,6-diaminopimeloyl-D-alanyl-D-alanine. UDP-N-acetylmuramoyl-L-alanyl-D-glutamyl-6-carboxy-L-lysyl-D-alanyl-D-alanine + di-trans,poly-cis-Undecaprenyl phosphate <=> UMP + Undecaprenyl-diphospho-N-acetylmuramoyl-L-alanyl-D-glutamyl-meso-2,6-diaminopimeloyl-D-alanyl-D-alanine (R05630, EC 2.7.8.13). Catalysed by phospho-N-acetylmuramoyl-pentapeptide-transferase: mraY (H3302_02335).
* Undecaprenyl-diphospho-N-acetylmuramoyl-L-alanyl-D-glutamyl-meso-2,6-diaminopimeloyl-D-alanyl-D-alanine <=> Undecaprenyl-diphospho-N-acetylmuramoyl-(N-acetylglucosamine)-L-alanyl-D-glutamyl-meso-2,6-diaminopimeloyl-D-alanyl-D-alanine. Undecaprenyl-diphospho-N-acetylmuramoyl-L-alanyl-D-glutamyl-meso-2,6-diaminopimeloyl-D-alanyl-D-alanine + UDP-N-acetyl-alpha-D-glucosamine <=> Undecaprenyl-diphospho-N-acetylmuramoyl-(N-acetylglucosamine)-L-alanyl-D-glutamyl-meso-2,6-diaminopimeloyl-D-alanyl-D-alanine + UDP (R05032, EC 2.4.1.227). Catalysed by UDP-N-acetylglucosamine--N-acetylmuramyl-(pentapeptide) pyrophosphoryl-undecaprenol N-acetylglucosamine transferase: murG (H3302_02350).
* UDP-glucose <=> D-Glucose 1-phosphate. UDP-glucose + H2O <=> UMP + D-Glucose 1-phosphate (R00287, EC 3.6.1.9). Catalysed by nucleoside triphosphate diphosphatase: mazG.
* Sucrose <=> D-Glucose + D-Fructose. Sucrose + H2O <=> D-Fructose + D-Glucose (R00801, EC 3.2.1.20). Catalysed by alpha-glucosidase: H3302_01145, H3302_06885.
* Sucrose <=> D-Glucose 1-phosphate. Sucrose + Orthophosphate <=> D-Fructose + D-Glucose 1-phosphate (R00803, EC 2.4.1.7). Catalysed by sucrose phosphorylase: H3302_18205, H3302_18680.
* alpha,alpha-Trehalose <=> D-Glucose. alpha,alpha-Trehalose + H2O <=> 2 D-Glucose (R00010, EC 3.2.1.28). Catalysed by alpha,alpha-trehalase: H3302_18185.
* UDP-glucose <=> Cellulose. UDP-glucose + Cellulose <=> UDP + Cellulose (R02889, EC 2.4.1.12). Catalysed by cellulose synthase (UDP-forming): bcsA (H3302_10850).
* Cellobiose <=> D-Glucose. Cellobiose + H2O <=> 2 D-Glucose (R00306, EC 3.2.1.21). Catalysed by beta-glucosidase: H3302_08750, H3302_12335; beta-glucosidase: H3302_08700, H3302_12345.
* Cellodextrin <=> Cellobiose. Cellodextrin + (n-2) H2O <=> (n-2) D-Glucose + Cellobiose (R02887, EC 3.2.1.21). Catalysed by beta-glucosidase: H3302_08750, H3302_12335; beta-glucosidase: H3302_08700, H3302_12345.
* beta-D-Glucoside <=> D-Glucose. beta-D-Glucoside + H2O <=> D-Glucose + ROH (R03527, EC 3.2.1.21). Catalysed by beta-glucosidase: H3302_08750, H3302_12335; beta-glucosidase: H3302_08700, H3302_12345.
* L-Arabinose <=> L-Ribulose (R01761, EC 5.3.1.4). Catalysed by L-arabinose isomerase: araA (H3302_15810).
* O-Succinyl-L-homoserine <=> 2-Oxobutanoate. O-Succinyl-L-homoserine + H2O <=> 2-Oxobutanoate + Succinate + Ammonia (R00999, EC 2.5.1.48). Catalysed by cystathionine gamma-synthase: metB.
* O-Succinyl-L-homoserine <=> L-Homocysteine. O-Succinyl-L-homoserine + Hydrogen sulfide <=> L-Homocysteine + Succinate (R01288, EC 2.5.1.48). Catalysed by cystathionine gamma-synthase: metB.
* (Indol-3-yl)acetamide <=> Indole-3-acetate. (Indol-3-yl)acetamide + H2O <=> Indole-3-acetate + Ammonia (R03096, EC 3.5.1.4). Catalysed by amidase: H3302_19020.
* L-Formylkynurenine <=> Formylanthranilate. L-Formylkynurenine + H2O <=> Formylanthranilate + L-Alanine (R03936, EC 3.7.1.3). Catalysed by kynureninase: H3302_00295.
* Anthranilate <=> L-Kynurenine. L-Kynurenine + H2O <=> Anthranilate + L-Alanine (R00987, EC 3.7.1.3). Catalysed by kynureninase: H3302_00295.
* 3-Hydroxyanthranilate <=> Cinnavalininate. 2 3-Hydroxyanthranilate + 4 Oxygen <=> Cinnavalininate + 2 Superoxide + 2 Hydrogen peroxide + 2 H+ (R02670, EC 1.11.1.21, 1.11.1.6). Catalysed by catalase: H3302_08975; catalase-peroxidase: katG.
* Nicotinate D-ribonucleotide <=> Deamino-NAD+. Deamino-NAD+ + H2O <=> AMP + Nicotinate D-ribonucleotide (R03004, EC 3.6.1.22, 3.6.1.9). Catalysed by NAD+ diphosphatase: nudC (H3302_06270); nucleoside triphosphate diphosphatase: mazG.
* Nicotinate D-ribonucleotide <=> Nicotinate D-ribonucleoside. Nicotinate D-ribonucleotide + H2O <=> Nicotinate D-ribonucleoside + Orthophosphate (R03346, EC 3.1.3.5). Catalysed by 5'/3'-nucleotidase: surE; 5'-nucleotidase / UDP-sugar diphosphatase: H3302_10875, H3302_16460.
* Nicotinate D-ribonucleoside <=> Nicotinate. Nicotinate D-ribonucleoside + Orthophosphate <=> Nicotinate + alpha-D-Ribose 1-phosphate + H+ (R02295, EC 2.4.2.1). Catalysed by purine-nucleoside phosphorylase: deoD.
* NAD+ <=> NADP+. ATP + NAD+ <=> ADP + NADP+ (R00104, EC 2.7.1.23). Catalysed by NAD+ kinase: nadK (H3302_09565).
* NAD+ <=> NADP+. NADPH + NAD+ <=> NADP+ + NADH (R00112, EC 1.6.1.1). Catalysed by NAD(P) transhydrogenase: sthA (H3302_15215).
* NAD+ <=> Nicotinamide. NAD+ + Histone N6-acetyl-L-lysine + H2O <=> Nicotinamide + Histone-L-lysine + O-Acetyl-ADP-ribose + H+ (R10633, EC 2.3.1.286). Catalysed by NAD-dependent protein deacetylase/lipoamidase: H3302_18045.
* NAD+ <=> Nicotinamide. NAD+ + Protein N6-acetyl-L-lysine + H2O <=> Nicotinamide + Protein lysine + O-Acetyl-ADP-ribose + H+ (R10634, EC 2.3.1.286). Catalysed by NAD-dependent protein deacetylase/lipoamidase: H3302_18045.
* dGDP <=> dGTP. dGTP + Pyruvate <=> dGDP + Phosphoenolpyruvate (R01858, EC 2.7.1.40). Catalysed by pyruvate kinase: pyk.
* dGDP <=> dGMP. ATP + dGMP <=> ADP + dGDP (R02090, EC 2.7.4.8). Catalysed by guanylate kinase: gmk.
* dCDP <=> dCMP. ATP + dCMP <=> ADP + dCDP (R01665, EC 2.7.4.25). Catalysed by CMP/dCMP kinase: cmk.
* 4-Methyl-2-oxopentanoate <=> L-Leucine. L-Leucine + H2O + NAD+ <=> 4-Methyl-2-oxopentanoate + Ammonia + NADH + H+ (R01088, EC 1.4.1.9). Catalysed by leucine dehydrogenase: H3302_09840.
* Links Enzyme N6-(lipoyl)lysine + 4-Methyl-2-oxopentanoate and [Dihydrolipoyllysine-residue (2-methylpropanoyl)transferase] S-(3-methylbutanoyl)dihydrolipoyllysine. 4-Methyl-2-oxopentanoate + Enzyme N6-(lipoyl)lysine <=> [Dihydrolipoyllysine-residue (2-methylpropanoyl)transferase] S-(3-methylbutanoyl)dihydrolipoyllysine + CO2 (R01702, EC 1.2.4.4). Catalysed by 2-oxoisovalerate dehydrogenase E1 component subunit alpha: H3302_08330; 2-oxoisovalerate dehydrogenase E1 component subunit beta: H3302_08325.
* L-Alanine <=> Pyruvate. L-Alanine + NAD+ + H2O <=> Pyruvate + Ammonia + NADH + H+ (R00396, EC 1.4.1.1). Catalysed by alanine dehydrogenase: ald (H3302_08575).
* L-Alanine <=> D-Alanine (R00401, EC 5.1.1.1). Catalysed by alanine racemase: alr (H3302_13675).
* 4-Guanidinobutanamide <=> 4-Guanidinobutanoate. 4-Guanidinobutanamide + H2O <=> 4-Guanidinobutanoate + Ammonia (R03180, EC 3.5.1.4). Catalysed by amidase: H3302_19020.
* L-Arginine <=> D-Arginine (R00567, EC 5.1.1.10). Catalysed by amino-acid racemase: H3302_16855.
* D-Arginine <=> 5-Guanidino-2-oxopentanoate. D-Arginine + 2-Oxo acid <=> 5-Guanidino-2-oxopentanoate + D-Amino acid (R02924, EC 2.6.1.21). Catalysed by D-alanine transaminase: H3302_16975.
* Indole <=> L-Tryptophan. L-Serine + Indole <=> L-Tryptophan + H2O (R00674, EC 4.2.1.20). Catalysed by tryptophan synthase alpha chain: trpA; tryptophan synthase beta chain: trpB.
* Pyridoxal phosphate <=> Pyridoxamine phosphate. Pyridoxamine phosphate + H2O + Oxygen <=> Pyridoxal phosphate + Ammonia + Hydrogen peroxide (R00277, EC 1.4.3.5). Catalysed by pyridoxamine 5'-phosphate oxidase: pdxH.
* D-Gluconic acid <=> D-Glucono-1,5-lactone. D-Glucono-1,5-lactone + H2O <=> D-Gluconic acid (R01519, EC 3.1.1.17). Catalysed by gluconolactonase: H3302_17410.
* 2-Dehydro-3-deoxy-D-gluconate <=> (4S)-4,6-Dihydroxy-2,5-dioxohexanoate. 2-Dehydro-3-deoxy-D-gluconate + NAD+ <=> (4S)-4,6-Dihydroxy-2,5-dioxohexanoate + NADH + H+ (R01542, EC 1.1.1.127). Catalysed by 2-dehydro-3-deoxy-D-gluconate 5-dehydrogenase: kduD (H3302_18365).
* O-Phospho-L-serine <=> L-Cysteine. O-Phospho-L-serine + Hydrogen sulfide <=> L-Cysteine + Orthophosphate (R07274, EC 2.5.1.47). Catalysed by cysteine synthase: cysK.
* Thymine <=> Thymidine. Thymidine + Orthophosphate <=> Thymine + 2-Deoxy-D-ribose 1-phosphate (R01570, EC 2.4.2.2). Catalysed by purine/pyrimidine-nucleoside phosphorylase: H3302_03150.
* Thymidine <=> dTMP. ATP + Thymidine <=> ADP + dTMP (R01567, EC 2.7.1.21). Catalysed by thymidine kinase: H3302_19760.
* dTTP <=> dTMP. dTTP + H2O <=> dTMP + Diphosphate (R11323, EC 3.6.1.9, 3.6.1.-). Catalysed by nucleoside triphosphate diphosphatase: mazG; nucleoside triphosphate pyrophosphatase: maf.
* dTMP <=> Thymine. dTMP + H2O <=> Thymine + 2-Deoxy-D-ribose 1-phosphate (R12956, EC 3.2.2.10). Catalysed by pyrimidine/purine-5'-nucleotide nucleosidase: H3302_19160.
* Thymidine <=> dTMP. dTMP + H2O <=> Thymidine + Orthophosphate (R01569, EC 3.1.3.5, 3.1.3.-). Catalysed by 5'/3'-nucleotidase: surE; pyrimidine 5'-nucleotidase: yjjG; 5'-nucleotidase / UDP-sugar diphosphatase: H3302_10875, H3302_16460.
* Coenzyme F420 <=> Coenzyme F420-3. ATP + Coenzyme F420 + L-Glutamate <=> ADP + Coenzyme F420-3 + Orthophosphate (R09401, EC 6.3.2.32). Catalysed by gamma-F420-2:alpha-L-glutamate ligase: H3302_17280.
* 7,8-Diaminononanoate <=> 8-Amino-7-(carboxyamino)nonanoate. 7,8-Diaminononanoate + CO2 <=> 8-Amino-7-(carboxyamino)nonanoate (R12933, EC 6.3.3.3). Catalysed by dethiobiotin synthetase: bioD.
* 3-Hydroxypimeloyl-CoA <=> 3-Oxopimeloyl-CoA. 3-Hydroxypimeloyl-CoA + NAD+ <=> 3-Oxopimeloyl-CoA + NADH + H+ (R05305, EC 1.1.1.35). Catalysed by 3-hydroxyacyl-CoA dehydrogenase / enoyl-CoA hydratase / 3-hydroxybutyryl-CoA epimerase: fadJ; 3-hydroxyacyl-CoA dehydrogenase / enoyl-CoA hydratase / 3-hydroxybutyryl-CoA epimerase / enoyl-CoA isomerase: fadB.
* 3-Oxopimeloyl-CoA <=> Glutaryl-CoA. 3-Oxopimeloyl-CoA + CoA <=> Glutaryl-CoA + Acetyl-CoA (R05586, EC 2.3.1.16). Catalysed by acetyl-CoA acyltransferase: fadA, fadI.
* Biotin <=> Biotinyl-5'-AMP. ATP + Biotin <=> Diphosphate + Biotinyl-5'-AMP (R01074, EC 6.3.4.15). Catalysed by BirA family transcriptional regulator, biotin operon repressor / biotin---[acetyl-CoA-carboxylase] ligase: birA (H3302_15325).
* Biotinyl-5'-AMP <=> Holo-[carboxylase]. Biotinyl-5'-AMP + Apo-[carboxylase] <=> AMP + Holo-[carboxylase] (R05145, EC 6.3.4.15). Catalysed by BirA family transcriptional regulator, biotin operon repressor / biotin---[acetyl-CoA-carboxylase] ligase: birA.
* HCO3- <=> CO2. HCO3- + H+ <=> CO2 + H2O (R10092, EC 4.2.1.1). Catalysed by carbonic anhydrase: can (H3302_01795).
* Starch <=> alpha-D-Glucose. Starch + H2O <=> D-Glucose + Starch (R01790, EC 3.2.1.3). Catalysed by glucoamylase: H3302_06915.
* Maltose <=> D-Glucose. Maltose + H2O <=> 2 D-Glucose (R00028, EC 3.2.1.20). Catalysed by alpha-glucosidase: H3302_01145, H3302_06885.
* Maltose <=> D-Glucose. Amylose + n D-Glucose <=> n Maltose (R05196, EC 2.4.1.25). Catalysed by 4-alpha-glucanotransferase: malQ.
* Tetrahydrobiopterin <=> 4a-Hydroxytetrahydrobiopterin. L-Phenylalanine + Tetrahydrobiopterin + Oxygen <=> L-Tyrosine + 4a-Hydroxytetrahydrobiopterin (R07211, EC 1.14.16.1). Catalysed by phenylalanine-4-hydroxylase: H3302_05215.
* Tetrahydrobiopterin <=> 7,8-Dihydrobiopterin. Tetrahydrobiopterin + NADP+ <=> 7,8-Dihydrobiopterin + NADPH + H+ (R11765, EC 1.5.1.3). Catalysed by dihydrofolate reductase: folA.
* Naringenin <=> Naringenin 7-O-beta-D-glucoside. Naringenin 7-O-beta-D-glucoside + H2O <=> Naringenin + beta-D-Glucose (R13081, EC 3.2.1.21). Catalysed by beta-glucosidase: H3302_08750, H3302_12335; beta-glucosidase: H3302_08700, H3302_12345.
* (S)-4-Hydroxymandelonitrile <=> Dhurrin. Dhurrin + H2O <=> (S)-4-Hydroxymandelonitrile + beta-D-Glucose (R10035, EC 3.2.1.21). Catalysed by beta-glucosidase: H3302_08750, H3302_12335; beta-glucosidase: H3302_08700, H3302_12345.
* Galactosylceramide <=> Sulfatide. Sulfatide + H2O <=> Galactosylceramide + Sulfate (R04856, EC 3.1.6.1). Catalysed by arylsulfatase: H3302_08540, H3302_18265.
* Reduced FMN <=> Prenylated FMNH2. Dimethylallyl phosphate + Reduced FMN <=> Prenylated FMNH2 + Orthophosphate (R11225, EC 2.5.1.129). Catalysed by flavin prenyltransferase: H3302_02935.
* L-Ribulose 5-phosphate <=> L-Ribulose. ATP + L-Ribulose <=> ADP + L-Ribulose 5-phosphate (R02439, EC 2.7.1.16). Catalysed by L-ribulokinase: H3302_15820.
* S-(Hydroxymethyl)glutathione <=> S-Formylglutathione. S-(Hydroxymethyl)glutathione + NAD+ <=> S-Formylglutathione + NADH + H+ (R06983, EC 1.1.1.284). Catalysed by S-(hydroxymethyl)glutathione dehydrogenase / alcohol dehydrogenase: H3302_07060.
* S-Formylglutathione <=> Formate. S-Formylglutathione + H2O <=> Formate + Glutathione (R00527, EC 3.1.2.12). Catalysed by S-formylglutathione hydrolase: fghA (H3302_07055).
* 5-Oxoproline <=> L-Glutamate. ATP + 5-Oxoproline + 2 H2O <=> ADP + Orthophosphate + L-Glutamate (R00251, EC 3.5.2.9). Catalysed by 5-oxoprolinase (ATP-hydrolysing) subunit A: H3302_16985; 5-oxoprolinase (ATP-hydrolysing) subunit B: pxpB (H3302_07525); 5-oxoprolinase (ATP-hydrolysing) subunit C: H3302_07520.
* Propanoate <=> Propanoyl-CoA. ATP + Propanoate + CoA <=> AMP + Diphosphate + Propanoyl-CoA (R00925, EC 6.2.1.1, 6.2.1.17). Catalysed by acetyl-CoA synthetase: acs; propionyl-CoA synthetase: H3302_11195.
* Propanoate <=> Propanoyl phosphate. ATP + Propanoate <=> ADP + Propanoyl phosphate (R01353, EC 2.7.2.1). Catalysed by acetate kinase: H3302_06805.
* D-Tagatose 6-phosphate <=> D-Tagatose 1,6-bisphosphate. D-Tagatose 6-phosphate + ATP <=> D-Tagatose 1,6-bisphosphate + ADP (R03236, EC 2.7.1.11). Catalysed by ATP-dependent phosphofructokinase / diphosphate-dependent phosphofructokinase: H3302_16325.
* myo-Inositol 4-phosphate <=> myo-Inositol. myo-Inositol 4-phosphate + H2O <=> myo-Inositol + Orthophosphate (R01186, EC 3.1.3.25). Catalysed by myo-inositol-1(or 4)-monophosphatase: suhB.
* N-Carbamoylputrescine <=> Putrescine. N-Carbamoylputrescine + H2O <=> Putrescine + CO2 + Ammonia (R01152, EC 3.5.1.53). Catalysed by N-carbamoylputrescine amidase: H3302_09020.
* 3,4-Dihydroxymandelaldehyde <=> 3,4-Dihydroxyphenylethyleneglycol. 3,4-Dihydroxyphenylethyleneglycol + NAD+ <=> 3,4-Dihydroxymandelaldehyde + NADH + H+ (R04880, EC 1.1.1.1). Catalysed by S-(hydroxymethyl)glutathione dehydrogenase / alcohol dehydrogenase: H3302_07060; alcohol dehydrogenase, propanol-preferring: adhP.
* L-Glutamate 5-semialdehyde <=> L-Glutamate. L-Glutamate 5-semialdehyde + NAD+ + H2O <=> L-Glutamate + NADH + H+ (R00245, EC 1.2.1.88). Catalysed by RHH-type transcriptional regulator, proline utilization regulon repressor / proline dehydrogenase / delta 1-pyrroline-5-carboxylate dehydrogenase: putA.
* 3'-Phosphoadenylyl sulfate <=> Adenylyl sulfate. 3'-Phosphoadenylyl sulfate + H2O <=> Adenylyl sulfate + Orthophosphate (R00508, EC 3.1.3.7). Catalysed by 3'(2'), 5'-bisphosphate nucleotidase: cysQ (H3302_00745), cysQ (H3302_01600).
* D-Galactose <=> D-Tagatose (R13545, EC 5.3.1.4). Catalysed by L-arabinose isomerase: araA.
* sn-Glycerol 3-phosphate <=> Glycerone phosphate. sn-Glycerol 3-phosphate + NAD+ <=> Glycerone phosphate + NADH + H+ (R00842, EC 1.1.1.94). Catalysed by glycerol-3-phosphate dehydrogenase (NAD(P)+): gpsA (H3302_13240).
* sn-Glycerol 3-phosphate <=> Glycerone phosphate. sn-Glycerol 3-phosphate + NADP+ <=> Glycerone phosphate + NADPH + H+ (R00844, EC 1.1.1.94). Catalysed by glycerol-3-phosphate dehydrogenase (NAD(P)+): gpsA.
* sn-Glycerol 3-phosphate <=> 1-Acyl-sn-glycerol 3-phosphate. Acyl phosphate + sn-Glycerol 3-phosphate <=> 1-Acyl-sn-glycerol 3-phosphate + Orthophosphate (R12241, EC 2.3.1.275). Catalysed by acyl phosphate:glycerol-3-phosphate acyltransferase: plsY (H3302_02910).
* 1-Organyl-2-lyso-sn-glycero-3-phosphocholine <=> 1-Radyl-2-acyl-sn-glycero-3-phosphocholine. 1-Radyl-2-acyl-sn-glycero-3-phosphocholine + H2O <=> 1-Organyl-2-lyso-sn-glycero-3-phosphocholine + Carboxylate (R07387, EC 3.1.1.4). Catalysed by phospholipase A1/A2: H3302_01085.
* 1,2-Diacyl-sn-glycerol <=> Phosphatidate. ATP + 1,2-Diacyl-sn-glycerol <=> ADP + Phosphatidate (R02240, EC 2.7.1.107). Catalysed by diacylglycerol kinase (ATP): H3302_03135, H3302_05470; diacylglycerol kinase (ATP): H3302_00325.
* N-Acetyl-D-glucosamine 6-phosphate <=> D-Glucosamine 6-phosphate. N-Acetyl-D-glucosamine 6-phosphate + H2O <=> D-Glucosamine 6-phosphate + Acetate (R02059, EC 3.5.1.25). Catalysed by N-acetylglucosamine-6-phosphate deacetylase: nagA (H3302_06255).
* N-Acetyl-D-glucosamine 6-phosphate <=> N-Acetylmuramic acid 6-phosphate. (R)-Lactate + N-Acetyl-D-glucosamine 6-phosphate <=> N-Acetylmuramic acid 6-phosphate + H2O (R08555, EC 4.2.1.126). Catalysed by N-acetylmuramic acid 6-phosphate etherase: murQ (H3302_03835).
* 3-(Methylthio)propanoate <=> 1,2-Dihydroxy-5-(methylthio)pent-1-en-3-one. 1,2-Dihydroxy-5-(methylthio)pent-1-en-3-one + Oxygen <=> 3-(Methylthio)propanoate + Formate + CO (R07363, EC 1.13.11.53). Catalysed by 1,2-dihydroxy-3-keto-5-methylthiopentene dioxygenase: H3302_15385.
* Phytic acid <=> D-myo-Inositol 1,2,4,5,6-pentakisphosphate. Phytic acid + H2O <=> D-myo-Inositol 1,2,4,5,6-pentakisphosphate + Orthophosphate (R03371, EC 3.1.3.8). Catalysed by 3-phytase: H3302_11145.
* Globotriaosylceramide <=> Globoside. H2O + Globoside <=> N-Acetyl-D-galactosamine + Globotriaosylceramide (R05963, EC 3.2.1.52). Catalysed by hexosaminidase: H3302_14450.
* GM3 <=> GM2. GM2 + H2O <=> GM3 + N-Acetyl-D-galactosamine (R06004, EC 3.2.1.52). Catalysed by hexosaminidase: H3302_14450.
* Pectate <=> 4-(4-Deoxy-alpha-D-gluc-4-enuronosyl)-D-galacturonate. Pectate <=> 4-(4-Deoxy-alpha-D-gluc-4-enuronosyl)-D-galacturonate + Pectate (R02361, EC 4.2.2.2). Catalysed by pectate lyase: H3302_09220.
* CDP-diacylglycerol <=> Phosphatidylglycerophosphate. CDP-diacylglycerol + sn-Glycerol 3-phosphate <=> CMP + Phosphatidylglycerophosphate (R01801, EC 2.7.8.5). Catalysed by CDP-diacylglycerol---glycerol-3-phosphate 3-phosphatidyltransferase: pgsA (H3302_06340).
* Phosphatidylglycerophosphate <=> Phosphatidylglycerol. Phosphatidylglycerophosphate + H2O <=> Phosphatidylglycerol + Orthophosphate (R02029, EC 3.1.3.27). Catalysed by phosphatidylglycerophosphatase A: H3302_12160.
